Starch and sucrose metabolism in Limosilactobacillus reuteri MM4-1A
Subsystem of Lactobacillus reuteri MM4-1A (opencobra/cobratoolbox), a genome-scale metabolic model of Limosilactobacillus reuteri MM4-1A. It holds 11 reactions and 4 genes.

1. Maltodextrin glucosidase (dextrin)
   Dextrin + 5 H2O → 6 D-glucose  (cytosol)
   Genes: 548485.3.peg.258

2. Maltose phosphorylase
   Maltose + phosphate ⇌ beta D-Glucose 1-phosphate + D-glucose  (cytosol)
   Genes: 548485.3.peg.286

3. alpha,alpha-Trehalose:orthophosphate beta-D-glucosyltransferase
   phosphate + Trehalose ⇌ beta D-Glucose 1-phosphate + D-glucose  (cytosol)
   Genes: 548485.3.peg.286

4. Isomaltose 6-alpha-D-glucanohydrolase
   H2O + Isomaltose, Brachiose → 2 D-glucose  (cytosol)
   Genes: 548485.3.peg.258

5. Maltodextrin glucosidase (maltoheptaose), EC 3.2.1.20
   H2O + maltoheptaose → D-glucose + Maltohexaose  (cytosol)
   Genes: 548485.3.peg.258

6. Maltodextrin glucosidase (maltohexaose), EC 3.2.1.20
   H2O + Maltohexaose → D-glucose + maltopentaose  (cytosol)
   Genes: 548485.3.peg.258

7. Maltodextrin glucosidase (maltopentaose), EC 3.2.1.20, 3.2.1.74
   H2O + maltopentaose → D-glucose + Maltotetraose  (cytosol)
   Genes: 548485.3.peg.258

8. Maltodextrin glucosidase (maltotetraose)
   H2O + Maltotetraose → D-glucose + maltotriose  (cytosol)
   Genes: 548485.3.peg.258

9. Maltodextrin Glucosidase (Maltotriose), EC 3.2.1.20
   H2O + maltotriose → D-glucose + Maltose  (cytosol)
   Genes: 548485.3.peg.258

10. Alpha-Glucosidase, EC 3.2.1.20
   H2O + Maltose → 2 D-glucose  (cytosol)
   Genes: 548485.3.peg.1610 or 548485.3.peg.258

11. maltose O-acetyltransferase, EC 2.3.1.79
   Acetyl-CoA + Maltose ⇌ Acetyl-maltose + CoA  (cytosol)
   Genes: 548485.3.peg.659